Inositol phosphate metabolism in an organism or community that the file does not name
Subsystem of gel_reference_model (margu2/iGEL604-GEM), a genome-scale metabolic model of an organism or community that the file does not name. It holds 7 reactions and 4 genes.

1. 3-Oxopropanoate:NAD+ oxidoreductase (decarboxylating, CoA-acetylating) (R00705), EC 1.2.1.18, 1.2.1.27
   NAD+ + CoA + 3-Oxopropanoate ⇌ NADH + CO2 + Acetyl-CoA + H+  (system)
   Genes: IB49_01755
   Note: Included by getKEGGModelForOrganism (without HMMs)

2. 3-Oxopropanoate:NADP+ oxidoreductase (decarboxylating, CoA-acetylating) (R00706), EC 1.2.1.18
   NADP+ + CoA + 3-Oxopropanoate ⇌ NADPH + CO2 + Acetyl-CoA + H+  (system)
   Genes: IB49_01755
   Note: Included by getKEGGModelForOrganism (without HMMs)

3. D-glyceraldehyde-3-phosphate aldose-ketose-isomerase (R01015), EC 5.3.1.1
   D-Glyceraldehyde 3-phosphate ⇌ Glycerone phosphate  (system)
   Genes: IB49_07360
   Note: Included by getKEGGModelForOrganism (without HMMs)

4. 1D-myo-inositol 1-phosphate phosphohydrolase (R01185), EC 3.1.3.25
   H2O + Inositol 1-phosphate ⇌ Orthophosphate + myo-Inositol  (system)
   Genes: IB49_15620
   Note: Included by getKEGGModelForOrganism (without HMMs)

5. 1D-myo-inositol 4-phosphate phosphohydrolase (R01186), EC 3.1.3.25
   H2O + myo-Inositol 4-phosphate ⇌ Orthophosphate + myo-Inositol  (system)
   Genes: IB49_15620
   Note: Included by getKEGGModelForOrganism (without HMMs)

6. 1D-myo-inositol 3-phosphate phosphohydrolase (R01187), EC 3.1.3.25
   H2O + 1D-myo-Inositol 3-phosphate ⇌ Orthophosphate + myo-Inositol  (system)
   Genes: IB49_15620
   Note: Included by getKEGGModelForOrganism (without HMMs)

7. scyllo-inositol:NADP+ oxidoreductase (R09954), EC 1.1.1.371, 1.1.1.-
   NADP+ + scyllo-Inositol ⇌ NADPH + H+ + 2,4,6/3,5-Pentahydroxycyclohexanone  (system)
   Genes: IB49_08635
   Note: Included by getKEGGModelForOrganism (without HMMs)